630129.0 (lanl/friendlyNets): Terpenoid backbone biosynthesis
Organism: Bifidobacterium catenulatum subsp. kashiwanohense
13 reactions and 7 genes.
The model file names no subsystems; reactions are grouped by the subsystem or pathway that their identifiers have in BiGG, VMH, KEGG or MetaCyc, so a group may be only a fragment of its pathway.

1. 1-Deoxy-D-xylulose-5-phosphate isomeroreductase, EC 1.1.1.267
   2-C-methyl-D-erythritol4-phosphate + NADP <-> 1-deoxy-D-xylulose5-phosphate + NADPH + H+  (cytosol)
   Genes: WP_154304077.1

2. CTP: 2-C-Methyl-D-erythritol 4-phosphate cytidylyltransferase, EC 2.7.7.60
   CTP + 2-C-methyl-D-erythritol4-phosphate -> PPi + 4--cytidine5-diphospho-2-C-methyl-D-erythritol  (cytosol)
   Genes: WP_154303483.1

3. ATP:4-(Cytidine 5'-diphospho)-2-C-methyl-D-erythritol 2-phosphotransferase, EC 2.7.1.148
   4--cytidine5-diphospho-2-C-methyl-D-erythritol + ATP -> ADP + H+ + 2-phospho-4--cytidine5-diphospho-2-C-methyl-D-erythritol  (cytosol)
   Genes: WP_154304340.1

4. 2-Phospho-4-(cytidine 5'-diphospho)-2-C-methyl-D-erythritol CMP-lyase (cyclizing), EC 4.6.1.12
   2-phospho-4--cytidine5-diphospho-2-C-methyl-D-erythritol <-> 2-C-methyl-D-erythritol2-4-cyclodiphosphate + CMP  (cytosol)
   Genes: WP_154303782.1

5. (E)-4-hydroxy-3-methylbut-2-en-1-yl-diphosphate:oxidized ferredoxinoxidoreductase (hydrating), EC 1.17.7.1
   2 H+ + 2-C-methyl-D-erythritol2-4-cyclodiphosphate + 2 Reducedferredoxin -> H2O + 1-Hydroxy-2-methyl-2-butenyl 4-diphosphate + 2 Oxidizedferredoxin  (cytosol)

6. 1-hydroxy-2-methyl-2-(E)-butenyl 4-diphosphate reductase (dmpp), EC 1.17.1.2
   1-Hydroxy-2-methyl-2-butenyl 4-diphosphate + NADH + H+ -> DMAPP + H2O + NAD  (cytosol)
   Genes: WP_033513407.1

7. Dimethylallyl-diphosphate:isopentenyl-diphosphate, EC 2.5.1.1
   Isopentenyldiphosphate + DMAPP -> Geranyldiphosphate + PPi + H+  (cytosol)

8. Geranyl-diphosphate:isopentenyl-diphosphate geranyltrans-transferase, EC 2.5.1.10
   Isopentenyldiphosphate + Geranyldiphosphate -> PPi + H+ + Farnesyldiphosphate  (cytosol)

9. trans,trans-Farnesyl-diphosphate:isopentenyl-diphosphate farnesyltranstransferase, EC 2.5.1.29
   Isopentenyldiphosphate + Farnesyldiphosphate -> Geranylgeranyl diphosphate + PPi + H+  (cytosol)
   Genes: WP_154304019.1

10. (2E,6E)-farnesyl-diphosphate:isopentenyl-diphosphate farnesyltranstransferase (adding 4 isopentenyl units), EC 2.5.1.30
   4 Isopentenyldiphosphate + Farnesyldiphosphate -> 4 PPi + 4 H+ + all-trans-Heptaprenyl diphosphate  (cytosol)

11. isopentenyl-diphosphate:NAD(P)+ oxidoreductase, EC 1.17.1.2
   NADPH + H+ + 1-Hydroxy-2-methyl-2-butenyl 4-diphosphate -> H2O + NADP + Isopentenyldiphosphate  (cytosol)
   Genes: WP_033513407.1

12. (2Z,6E)-farnesyl-diphosphate:isopentenyl-diphosphate farnesylcistransferase (adding 7 isopentenyl units), EC 2.5.1.86
   (2Z,6E)-Farnesyl diphosphate + 7 Isopentenyldiphosphate -> (2Z,6Z,10Z,14Z,18Z,22Z,26Z,30Z,34E)-Decaprenyl diphosphate + 7 PPi + 7 H+  (cytosol)
   Genes: WP_154304074.1

13. (2E,6E)-farnesyl-diphosphate:isopentenyl-diphosphate cistransferase (adding 8 isopentenyl units), EC 2.5.1.31
   7 Isopentenyldiphosphate + trans,trans,cis-Geranylgeranyl diphosphate -> 7 PPi + 7 H+ + Bactoprenyl diphosphate  (cytosol)